A KEGG organism pathway
Organism: Salmonella enterica subsp. enterica serovar Choleraesuis (Prokaryotes > Bacteria > Enterobacteria > Salmonella)
Projected from a reference pathway through KEGG orthologs, so not all of it need apply to this organism.

Reaction sequence 1:
Step 1: Ascorbate => L-Ascorbate 6-phosphate. Protein N(pi)-phospho-L-histidine + Ascorbate <=> Protein histidine + L-Ascorbate 6-phosphate (R07671, EC 2.7.1.194). Catalysed by ascorbate PTS system EIIA or EIIAB component: ptxA (SCH_2345), ptxA (SCH_4259); ascorbate PTS system EIIB component: SCH_0877, SCH_2344, sgaB (SCH_4258); ascorbate PTS system EIIC component: sgaT (SCH_0876), sgaT (SCH_2343), sgaT (SCH_4257).
Step 2: L-Ascorbate 6-phosphate => 3-Dehydro-L-gulonate 6-phosphate. L-Ascorbate 6-phosphate + H2O <=> 3-Dehydro-L-gulonate 6-phosphate (R07677, EC 3.1.1.-). Catalysed by L-ascorbate 6-phosphate lactonase: yjfR (SCH_4256).
Step 3: 3-Dehydro-L-gulonate 6-phosphate => L-Xylulose 5-phosphate. 3-Dehydro-L-gulonate 6-phosphate + H+ <=> L-Xylulose 5-phosphate + CO2 (R07125, EC 4.1.1.85). Catalysed by 3-dehydro-L-gulonate-6-phosphate decarboxylase: sgbH (SCH_3601), sgaH (SCH_4260).
Step 4: L-Xylulose 5-phosphate => L-Ribulose 5-phosphate. L-Ribulose 5-phosphate <=> L-Xylulose 5-phosphate (R03244, EC 5.1.3.22). Catalysed by L-ribulose-5-phosphate 3-epimerase: sgbU (SCH_3602), sgaU (SCH_4261).
Step 5: L-Ribulose 5-phosphate <=> D-Xylulose 5-phosphate (R05850, EC 5.1.3.4). Catalysed by L-ribulose-5-phosphate 4-epimerase: araD (SCH_0095), sgaE (SCH_4262).

Further reactions:
* UDP-glucose => UDP-glucuronate. UDP-glucose + H2O + 2 NAD+ <=> UDP-glucuronate + 2 NADH + 2 H+ (R00286, EC 1.1.1.22). Catalysed by UDPglucose 6-dehydrogenase: udg (SCH_2090).
* D-Glucarate <=> 5-Dehydro-4-deoxy-D-glucarate. D-Glucarate <=> 5-Dehydro-4-deoxy-D-glucarate + H2O (R02752, EC 4.2.1.40). Catalysed by glucarate dehydratase: gudD (SCH_2900).
* 5-Dehydro-4-deoxy-D-glucarate <=> 2-Hydroxy-3-oxopropanoate + Pyruvate. 5-Dehydro-4-deoxy-D-glucarate <=> Pyruvate + 2-Hydroxy-3-oxopropanoate (R02754, EC 4.1.2.20). Catalysed by 2-dehydro-3-deoxyglucarate aldolase: garL (SCH_3196).
* 2-Hydroxy-3-oxopropanoate + Pyruvate <=> 2-Dehydro-3-deoxy-D-glucarate (R03277, EC 4.1.2.20). Catalysed by 2-dehydro-3-deoxyglucarate aldolase: garL.
* D-Glucarate <=> 2-Dehydro-3-deoxy-D-glucarate. D-Glucarate <=> 2-Dehydro-3-deoxy-D-glucarate + H2O (R08056, EC 4.2.1.40). Catalysed by glucarate dehydratase: gudD.
* D-Galactarate <=> 5-Dehydro-4-deoxy-D-glucarate. D-Galactarate <=> 5-Dehydro-4-deoxy-D-glucarate + H2O (R05608, EC 4.2.1.42). Catalysed by L-talarate/galactarate dehydratase: yin (SCH_3621).

The pathway described above: Ascorbate and aldarate metabolism - Salmonella enterica subsp. enterica serovar Choleraesuis
KEGG pathway sec00053
Class: Metabolism > Carbohydrate metabolism

Modules complete in this genome:
* Ascorbate degradation, ascorbate => D-xylulose-5P (M00550)
